Fatty acid metabolism - Bombyx mori (domestic silkworm)
KEGG pathway bmor01212
Organism: Bombyx mori (domestic silkworm) (Eukaryotes > Animals > Insects > Lepidoptera)
Derived from the reference map by orthology, which does not show that the pathway is active here.
Class: Pathway map

Fatty acid biosynthesis, elongation (module M00083, complete in this genome)
1. Acetyl-[acyl-carrier protein] + Malonyl-[acyl-carrier protein] => Acetoacetyl-[acp]. Acetyl-[acyl-carrier protein] + Malonyl-[acyl-carrier protein] <=> Acetoacetyl-[acp] + CO2 + Acyl-carrier protein (R04355, EC 2.3.1.179, 2.3.1.85). Catalysed by fatty acid synthase, animal type: 101735422, 101740134, 101742625, 110385087, FASN1 (110385370), 693037, FASN3 (693038); 3-oxoacyl-[acyl-carrier-protein] synthase II: 101747135.
2. Acetoacetyl-[acp] => (3R)-3-Hydroxybutanoyl-[acyl-carrier protein]. (3R)-3-Hydroxybutanoyl-[acyl-carrier protein] + NADP+ <=> Acetoacetyl-[acp] + NADPH + H+ (R04533, EC 2.3.1.85). Catalysed by fatty acid synthase, animal type: 101735422, 101740134, 101742625, 110385087, FASN1, 693037, FASN3.
3. (3R)-3-Hydroxybutanoyl-[acyl-carrier protein] => But-2-enoyl-[acyl-carrier protein]. (3R)-3-Hydroxybutanoyl-[acyl-carrier protein] <=> But-2-enoyl-[acyl-carrier protein] + H2O (R04428, EC 2.3.1.85, 4.2.1.-). Catalysed by fatty acid synthase, animal type: 101735422, 101740134, 101742625, 110385087, FASN1, 693037, FASN3; 3-hydroxyacyl-thioester dehydratase, animal type: 101737244.
4. But-2-enoyl-[acyl-carrier protein] => Butyryl-[acp]. Butyryl-[acp] + NADP+ <=> But-2-enoyl-[acyl-carrier protein] + NADPH + H+ (R04430, EC 2.3.1.85, 1.3.1.-). Catalysed by fatty acid synthase, animal type: 101735422, 101740134, 101742625, 110385087, FASN1, 693037, FASN3; mitochondrial enoyl-[acyl-carrier protein] reductase / trans-2-enoyl-CoA reductase: 101737655.
5. Butyryl-[acp] + Malonyl-[acyl-carrier protein] => 3-Oxohexanoyl-[acp]. Butyryl-[acp] + Malonyl-[acyl-carrier protein] <=> 3-Oxohexanoyl-[acp] + CO2 + Acyl-carrier protein (R04952, EC 2.3.1.179, 2.3.1.85). Catalysed by fatty acid synthase, animal type: 101735422, 101740134, 101742625, 110385087, FASN1, 693037, FASN3; 3-oxoacyl-[acyl-carrier-protein] synthase II: 101747135.
6. 3-Oxohexanoyl-[acp] => (3R)-3-Hydroxyhexanoyl-[acyl-carrier protein]. (3R)-3-Hydroxyhexanoyl-[acyl-carrier protein] + NADP+ <=> 3-Oxohexanoyl-[acp] + NADPH + H+ (R04953, EC 2.3.1.85). Catalysed by fatty acid synthase, animal type: 101735422, 101740134, 101742625, 110385087, FASN1, 693037, FASN3.
7. (3R)-3-Hydroxyhexanoyl-[acyl-carrier protein] => trans-Hex-2-enoyl-[acp]. (3R)-3-Hydroxyhexanoyl-[acyl-carrier protein] <=> trans-Hex-2-enoyl-[acp] + H2O (R04954, EC 2.3.1.85, 4.2.1.-). Catalysed by fatty acid synthase, animal type: 101735422, 101740134, 101742625, 110385087, FASN1, 693037, FASN3; 3-hydroxyacyl-thioester dehydratase, animal type: 101737244.
8. trans-Hex-2-enoyl-[acp] => Hexanoyl-[acp]. Hexanoyl-[acp] + NADP+ <=> trans-Hex-2-enoyl-[acp] + NADPH + H+ (R04956, EC 2.3.1.85, 1.3.1.-). Catalysed by fatty acid synthase, animal type: 101735422, 101740134, 101742625, 110385087, FASN1, 693037, FASN3; mitochondrial enoyl-[acyl-carrier protein] reductase / trans-2-enoyl-CoA reductase: 101737655.
9. Hexanoyl-[acp] + Malonyl-[acyl-carrier protein] => 3-Oxooctanoyl-[acp]. Hexanoyl-[acp] + Malonyl-[acyl-carrier protein] <=> 3-Oxooctanoyl-[acp] + CO2 + Acyl-carrier protein (R04957, EC 2.3.1.179, 2.3.1.85). Catalysed by fatty acid synthase, animal type: 101735422, 101740134, 101742625, 110385087, FASN1, 693037, FASN3; 3-oxoacyl-[acyl-carrier-protein] synthase II: 101747135.
10. 3-Oxooctanoyl-[acp] => (3R)-3-Hydroxyoctanoyl-[acyl-carrier protein]. (3R)-3-Hydroxyoctanoyl-[acyl-carrier protein] + NADP+ <=> 3-Oxooctanoyl-[acp] + NADPH + H+ (R04536, EC 2.3.1.85). Catalysed by fatty acid synthase, animal type: 101735422, 101740134, 101742625, 110385087, FASN1, 693037, FASN3.
11. (3R)-3-Hydroxyoctanoyl-[acyl-carrier protein] => trans-Oct-2-enoyl-[acp]. (3R)-3-Hydroxyoctanoyl-[acyl-carrier protein] <=> trans-Oct-2-enoyl-[acp] + H2O (R04537, EC 2.3.1.85, 4.2.1.-). Catalysed by fatty acid synthase, animal type: 101735422, 101740134, 101742625, 110385087, FASN1, 693037, FASN3; 3-hydroxyacyl-thioester dehydratase, animal type: 101737244.
12. trans-Oct-2-enoyl-[acp] => Octanoyl-[acp]. Octanoyl-[acp] + NADP+ <=> trans-Oct-2-enoyl-[acp] + NADPH + H+ (R04959, EC 2.3.1.85, 1.3.1.-). Catalysed by fatty acid synthase, animal type: 101735422, 101740134, 101742625, 110385087, FASN1, 693037, FASN3; mitochondrial enoyl-[acyl-carrier protein] reductase / trans-2-enoyl-CoA reductase: 101737655.
13. Octanoyl-[acp] + Malonyl-[acyl-carrier protein] => 3-Oxodecanoyl-[acp]. Octanoyl-[acp] + Malonyl-[acyl-carrier protein] <=> 3-Oxodecanoyl-[acp] + CO2 + Acyl-carrier protein (R04960, EC 2.3.1.179, 2.3.1.85). Catalysed by fatty acid synthase, animal type: 101735422, 101740134, 101742625, 110385087, FASN1, 693037, FASN3; 3-oxoacyl-[acyl-carrier-protein] synthase II: 101747135.
14. 3-Oxodecanoyl-[acp] => (3R)-3-Hydroxydecanoyl-[acyl-carrier protein]. (3R)-3-Hydroxydecanoyl-[acyl-carrier protein] + NADP+ <=> 3-Oxodecanoyl-[acp] + NADPH (R04534, EC 2.3.1.85). Catalysed by fatty acid synthase, animal type: 101735422, 101740134, 101742625, 110385087, FASN1, 693037, FASN3.
15. (3R)-3-Hydroxydecanoyl-[acyl-carrier protein] => trans-Dec-2-enoyl-[acp]. (3R)-3-Hydroxydecanoyl-[acyl-carrier protein] <=> trans-Dec-2-enoyl-[acp] + H2O (R04535, EC 2.3.1.85, 4.2.1.-). Catalysed by fatty acid synthase, animal type: 101735422, 101740134, 101742625, 110385087, FASN1, 693037, FASN3; 3-hydroxyacyl-thioester dehydratase, animal type: 101737244.
16. trans-Dec-2-enoyl-[acp] => Decanoyl-[acp]. Decanoyl-[acp] + NADP+ <=> trans-Dec-2-enoyl-[acp] + NADPH + H+ (R04962, EC 2.3.1.85, 1.3.1.-). Catalysed by fatty acid synthase, animal type: 101735422, 101740134, 101742625, 110385087, FASN1, 693037, FASN3; mitochondrial enoyl-[acyl-carrier protein] reductase / trans-2-enoyl-CoA reductase: 101737655.
17. Decanoyl-[acp] + Malonyl-[acyl-carrier protein] => 3-Oxododecanoyl-[acp]. Decanoyl-[acp] + Malonyl-[acyl-carrier protein] <=> 3-Oxododecanoyl-[acp] + CO2 + Acyl-carrier protein (R04963, EC 2.3.1.179, 2.3.1.85). Catalysed by fatty acid synthase, animal type: 101735422, 101740134, 101742625, 110385087, FASN1, 693037, FASN3; 3-oxoacyl-[acyl-carrier-protein] synthase II: 101747135.
18. 3-Oxododecanoyl-[acp] => (3R)-3-Hydroxydodecanoyl-[acyl-carrier protein]. (3R)-3-Hydroxydodecanoyl-[acyl-carrier protein] + NADP+ <=> 3-Oxododecanoyl-[acp] + NADPH + H+ (R04964, EC 2.3.1.85). Catalysed by fatty acid synthase, animal type: 101735422, 101740134, 101742625, 110385087, FASN1, 693037, FASN3.
19. (3R)-3-Hydroxydodecanoyl-[acyl-carrier protein] => trans-Dodec-2-enoyl-[acp]. (3R)-3-Hydroxydodecanoyl-[acyl-carrier protein] <=> trans-Dodec-2-enoyl-[acp] + H2O (R04965, EC 2.3.1.85, 4.2.1.-). Catalysed by fatty acid synthase, animal type: 101735422, 101740134, 101742625, 110385087, FASN1, 693037, FASN3; 3-hydroxyacyl-thioester dehydratase, animal type: 101737244.
20. trans-Dodec-2-enoyl-[acp] => Dodecanoyl-[acyl-carrier protein]. Dodecanoyl-[acyl-carrier protein] + NADP+ <=> trans-Dodec-2-enoyl-[acp] + NADPH + H+ (R04725, EC 2.3.1.85, 1.3.1.-). Catalysed by fatty acid synthase, animal type: 101735422, 101740134, 101742625, 110385087, FASN1, 693037, FASN3; mitochondrial enoyl-[acyl-carrier protein] reductase / trans-2-enoyl-CoA reductase: 101737655.
21. Dodecanoyl-[acyl-carrier protein] + Malonyl-[acyl-carrier protein] => 3-Oxotetradecanoyl-[acp]. Dodecanoyl-[acyl-carrier protein] + Malonyl-[acyl-carrier protein] <=> 3-Oxotetradecanoyl-[acp] + CO2 + Acyl-carrier protein (R04726, EC 2.3.1.179, 2.3.1.85). Catalysed by fatty acid synthase, animal type: 101735422, 101740134, 101742625, 110385087, FASN1, 693037, FASN3; 3-oxoacyl-[acyl-carrier-protein] synthase II: 101747135.
22. 3-Oxotetradecanoyl-[acp] => (3R)-3-Hydroxytetradecanoyl-[acyl-carrier protein]. (3R)-3-Hydroxytetradecanoyl-[acyl-carrier protein] + NADP+ <=> 3-Oxotetradecanoyl-[acp] + NADPH + H+ (R04566, EC 2.3.1.85). Catalysed by fatty acid synthase, animal type: 101735422, 101740134, 101742625, 110385087, FASN1, 693037, FASN3.
23. (3R)-3-Hydroxytetradecanoyl-[acyl-carrier protein] => trans-Tetradec-2-enoyl-[acp]. (3R)-3-Hydroxytetradecanoyl-[acyl-carrier protein] <=> trans-Tetradec-2-enoyl-[acp] + H2O (R04568, EC 2.3.1.85, 4.2.1.-). Catalysed by fatty acid synthase, animal type: 101735422, 101740134, 101742625, 110385087, FASN1, 693037, FASN3; 3-hydroxyacyl-thioester dehydratase, animal type: 101737244.
24. trans-Tetradec-2-enoyl-[acp] => Tetradecanoyl-[acp]. Tetradecanoyl-[acp] + NADP+ <=> trans-Tetradec-2-enoyl-[acp] + NADPH + H+ (R04967, EC 2.3.1.85, 1.3.1.-). Catalysed by fatty acid synthase, animal type: 101735422, 101740134, 101742625, 110385087, FASN1, 693037, FASN3; mitochondrial enoyl-[acyl-carrier protein] reductase / trans-2-enoyl-CoA reductase: 101737655.
25. Tetradecanoyl-[acp] + Malonyl-[acyl-carrier protein] => 3-Oxohexadecanoyl-[acp]. Tetradecanoyl-[acp] + Malonyl-[acyl-carrier protein] <=> 3-Oxohexadecanoyl-[acp] + CO2 + Acyl-carrier protein (R04968, EC 2.3.1.179, 2.3.1.85). Catalysed by fatty acid synthase, animal type: 101735422, 101740134, 101742625, 110385087, FASN1, 693037, FASN3; 3-oxoacyl-[acyl-carrier-protein] synthase II: 101747135.
26. 3-Oxohexadecanoyl-[acp] => (3R)-3-Hydroxypalmitoyl-[acyl-carrier protein]. (3R)-3-Hydroxypalmitoyl-[acyl-carrier protein] + NADP+ <=> 3-Oxohexadecanoyl-[acp] + NADPH + H+ (R04543, EC 2.3.1.85). Catalysed by fatty acid synthase, animal type: 101735422, 101740134, 101742625, 110385087, FASN1, 693037, FASN3.
27. (3R)-3-Hydroxypalmitoyl-[acyl-carrier protein] => trans-Hexadec-2-enoyl-[acp]. (3R)-3-Hydroxypalmitoyl-[acyl-carrier protein] <=> trans-Hexadec-2-enoyl-[acp] + H2O (R04544, EC 2.3.1.85, 4.2.1.-). Catalysed by fatty acid synthase, animal type: 101735422, 101740134, 101742625, 110385087, FASN1, 693037, FASN3; 3-hydroxyacyl-thioester dehydratase, animal type: 101737244.
28. trans-Hexadec-2-enoyl-[acp] => Hexadecanoyl-[acp]. Hexadecanoyl-[acp] + NADP+ <=> trans-Hexadec-2-enoyl-[acp] + NADPH + H+ (R04970, EC 2.3.1.85, 1.3.1.-). Catalysed by fatty acid synthase, animal type: 101735422, 101740134, 101742625, 110385087, FASN1, 693037, FASN3; mitochondrial enoyl-[acyl-carrier protein] reductase / trans-2-enoyl-CoA reductase: 101737655.

beta-Oxidation (module M00087, complete in this genome)
1. Palmitoyl-CoA => trans-Hexadec-2-enoyl-CoA. Palmitoyl-CoA + FAD <=> trans-Hexadec-2-enoyl-CoA + FADH2 (R01279, EC 1.3.3.6, 1.3.8.7, 1.3.8.9). Catalysed by acyl-CoA oxidase: 101735662, 101743803, 101744100, 101744242, 101744386, 101744530, 101744675, Acox3 (101746776); acyl-CoA dehydrogenase: Mcad (101746258); very long chain acyl-CoA dehydrogenase: Acadvl (101744941).
2. trans-Hexadec-2-enoyl-CoA <=> (S)-3-Hydroxyhexadecanoyl-CoA. (S)-3-Hydroxyhexadecanoyl-CoA <=> trans-Hexadec-2-enoyl-CoA + H2O (R04738, EC 4.2.1.17). Catalysed by enoyl-CoA hydratase: Echs1 (101745599); enoyl-CoA hydratase / long-chain 3-hydroxyacyl-CoA dehydrogenase: Mtpalpha (692820).
3. (S)-3-Hydroxyhexadecanoyl-CoA <=> 3-Oxopalmitoyl-CoA. (S)-3-Hydroxyhexadecanoyl-CoA + NAD+ <=> 3-Oxopalmitoyl-CoA + NADH + H+ (R04737, EC 1.1.1.211, 1.1.1.35). Catalysed by 3-hydroxyacyl-CoA dehydrogenase: 3HCD (100862760), 732951; enoyl-CoA hydratase / long-chain 3-hydroxyacyl-CoA dehydrogenase: Mtpalpha.
4. 3-Oxopalmitoyl-CoA <=> Tetradecanoyl-CoA + Acetyl-CoA. Tetradecanoyl-CoA + Acetyl-CoA <=> CoA + 3-Oxopalmitoyl-CoA (R03991, EC 2.3.1.16). Catalysed by acetyl-CoA acyltransferase 2: yip2 (100500748), 101738252, 105841738; acetyl-CoA acyltransferase: Mtpbeta (101738740).
5. Tetradecanoyl-CoA => trans-Tetradec-2-enoyl-CoA. Tetradecanoyl-CoA + FAD <=> trans-Tetradec-2-enoyl-CoA + FADH2 (R03990, EC 1.3.3.6, 1.3.8.7, 1.3.8.9). Catalysed by acyl-CoA oxidase: 101735662, 101743803, 101744100, 101744242, 101744386, 101744530, 101744675, Acox3; acyl-CoA dehydrogenase: Mcad; very long chain acyl-CoA dehydrogenase: Acadvl.
6. trans-Tetradec-2-enoyl-CoA <=> (S)-3-Hydroxytetradecanoyl-CoA. (S)-3-Hydroxytetradecanoyl-CoA <=> trans-Tetradec-2-enoyl-CoA + H2O (R04740, EC 4.2.1.17). Catalysed by enoyl-CoA hydratase: Echs1; enoyl-CoA hydratase / long-chain 3-hydroxyacyl-CoA dehydrogenase: Mtpalpha.
7. (S)-3-Hydroxytetradecanoyl-CoA <=> 3-Oxotetradecanoyl-CoA. (S)-3-Hydroxytetradecanoyl-CoA + NAD+ <=> 3-Oxotetradecanoyl-CoA + NADH (R04739, EC 1.1.1.211, 1.1.1.35). Catalysed by 3-hydroxyacyl-CoA dehydrogenase: 3HCD, 732951; enoyl-CoA hydratase / long-chain 3-hydroxyacyl-CoA dehydrogenase: Mtpalpha.
8. 3-Oxotetradecanoyl-CoA <=> Lauroyl-CoA + Acetyl-CoA. Lauroyl-CoA + Acetyl-CoA <=> CoA + 3-Oxotetradecanoyl-CoA (R03858, EC 2.3.1.16). Catalysed by acetyl-CoA acyltransferase 2: yip2, 101738252, 105841738; acetyl-CoA acyltransferase: Mtpbeta.
9. Lauroyl-CoA => 2-trans-Dodecenoyl-CoA. Lauroyl-CoA + FAD <=> 2-trans-Dodecenoyl-CoA + FADH2 (R03857, EC 1.3.3.6, 1.3.8.7). Catalysed by acyl-CoA oxidase: 101735662, 101743803, 101744100, 101744242, 101744386, 101744530, 101744675, Acox3; acyl-CoA dehydrogenase: Mcad.
10. 2-trans-Dodecenoyl-CoA <=> (S)-3-Hydroxydodecanoyl-CoA. (S)-3-Hydroxydodecanoyl-CoA <=> 2-trans-Dodecenoyl-CoA + H2O (R04170, EC 4.2.1.17). Catalysed by enoyl-CoA hydratase: Echs1; enoyl-CoA hydratase / long-chain 3-hydroxyacyl-CoA dehydrogenase: Mtpalpha.
11. (S)-3-Hydroxydodecanoyl-CoA <=> 3-Oxododecanoyl-CoA. (S)-3-Hydroxydodecanoyl-CoA + NAD+ <=> 3-Oxododecanoyl-CoA + NADH + H+ (R04741, EC 1.1.1.211, 1.1.1.35). Catalysed by 3-hydroxyacyl-CoA dehydrogenase: 3HCD, 732951; enoyl-CoA hydratase / long-chain 3-hydroxyacyl-CoA dehydrogenase: Mtpalpha.
12. 3-Oxododecanoyl-CoA <=> Decanoyl-CoA + Acetyl-CoA. Decanoyl-CoA + Acetyl-CoA <=> CoA + 3-Oxododecanoyl-CoA (R04742, EC 2.3.1.16). Catalysed by acetyl-CoA acyltransferase 2: yip2, 101738252, 105841738; acetyl-CoA acyltransferase: Mtpbeta.
13. Decanoyl-CoA => trans-Dec-2-enoyl-CoA. Decanoyl-CoA + FAD <=> trans-Dec-2-enoyl-CoA + FADH2 (R04754, EC 1.3.3.6, 1.3.8.7). Catalysed by acyl-CoA oxidase: 101735662, 101743803, 101744100, 101744242, 101744386, 101744530, 101744675, Acox3; acyl-CoA dehydrogenase: Mcad.
14. trans-Dec-2-enoyl-CoA <=> (S)-Hydroxydecanoyl-CoA. (S)-Hydroxydecanoyl-CoA <=> trans-Dec-2-enoyl-CoA + H2O (R04744, EC 4.2.1.17). Catalysed by enoyl-CoA hydratase: Echs1; enoyl-CoA hydratase / long-chain 3-hydroxyacyl-CoA dehydrogenase: Mtpalpha.
15. (S)-Hydroxydecanoyl-CoA <=> 3-Oxodecanoyl-CoA. (S)-Hydroxydecanoyl-CoA + NAD+ <=> 3-Oxodecanoyl-CoA + NADH + H+ (R04743, EC 1.1.1.211, 1.1.1.35). Catalysed by 3-hydroxyacyl-CoA dehydrogenase: 3HCD, 732951; enoyl-CoA hydratase / long-chain 3-hydroxyacyl-CoA dehydrogenase: Mtpalpha.
16. 3-Oxodecanoyl-CoA <=> Octanoyl-CoA + Acetyl-CoA. Octanoyl-CoA + Acetyl-CoA <=> CoA + 3-Oxodecanoyl-CoA (R03778, EC 2.3.1.16). Catalysed by acetyl-CoA acyltransferase 2: yip2, 101738252, 105841738; acetyl-CoA acyltransferase: Mtpbeta.
17. Octanoyl-CoA => trans-Oct-2-enoyl-CoA. Octanoyl-CoA + FAD <=> trans-Oct-2-enoyl-CoA + FADH2 (R03777, EC 1.3.3.6, 1.3.8.7). Catalysed by acyl-CoA oxidase: 101735662, 101743803, 101744100, 101744242, 101744386, 101744530, 101744675, Acox3; acyl-CoA dehydrogenase: Mcad.
18. trans-Oct-2-enoyl-CoA <=> (S)-3-Hydroxyoctanoyl-CoA. (S)-3-Hydroxyoctanoyl-CoA <=> trans-Oct-2-enoyl-CoA + H2O (R04746, EC 4.2.1.17). Catalysed by enoyl-CoA hydratase: Echs1; enoyl-CoA hydratase / long-chain 3-hydroxyacyl-CoA dehydrogenase: Mtpalpha.
19. (S)-3-Hydroxyoctanoyl-CoA <=> 3-Oxooctanoyl-CoA. (S)-3-Hydroxyoctanoyl-CoA + NAD+ <=> 3-Oxooctanoyl-CoA + NADH + H+ (R04745, EC 1.1.1.211, 1.1.1.35). Catalysed by 3-hydroxyacyl-CoA dehydrogenase: 3HCD, 732951; enoyl-CoA hydratase / long-chain 3-hydroxyacyl-CoA dehydrogenase: Mtpalpha.
20. 3-Oxooctanoyl-CoA <=> Hexanoyl-CoA + Acetyl-CoA. Hexanoyl-CoA + Acetyl-CoA <=> CoA + 3-Oxooctanoyl-CoA (R04747, EC 2.3.1.16). Catalysed by acetyl-CoA acyltransferase 2: yip2, 101738252, 105841738; acetyl-CoA acyltransferase: Mtpbeta.
21. Hexanoyl-CoA => trans-Hex-2-enoyl-CoA. Hexanoyl-CoA + FAD <=> trans-Hex-2-enoyl-CoA + FADH2 (R04751, EC 1.3.3.6, 1.3.8.1, 1.3.8.5, 1.3.8.7). Catalysed by acyl-CoA oxidase: 101735662, 101743803, 101744100, 101744242, 101744386, 101744530, 101744675, Acox3; butyryl-CoA dehydrogenase: Arc42 (101743734); acyl-CoA dehydrogenase: Mcad; short-chain 2-methylacyl-CoA dehydrogenase: Acade (733139).
22. trans-Hex-2-enoyl-CoA <=> (S)-Hydroxyhexanoyl-CoA. (S)-Hydroxyhexanoyl-CoA <=> trans-Hex-2-enoyl-CoA + H2O (R04749, EC 4.2.1.17). Catalysed by enoyl-CoA hydratase: Echs1; enoyl-CoA hydratase / long-chain 3-hydroxyacyl-CoA dehydrogenase: Mtpalpha.
23. (S)-Hydroxyhexanoyl-CoA <=> 3-Oxohexanoyl-CoA. (S)-Hydroxyhexanoyl-CoA + NAD+ <=> 3-Oxohexanoyl-CoA + NADH + H+ (R04748, EC 1.1.1.211, 1.1.1.35). Catalysed by 3-hydroxyacyl-CoA dehydrogenase: 3HCD, 732951; enoyl-CoA hydratase / long-chain 3-hydroxyacyl-CoA dehydrogenase: Mtpalpha.
24. 3-Oxohexanoyl-CoA <=> Butanoyl-CoA + Acetyl-CoA. Acetyl-CoA + Butanoyl-CoA <=> CoA + 3-Oxohexanoyl-CoA (R01177, EC 2.3.1.16, 2.3.1.9). Catalysed by acetyl-CoA C-acetyltransferase: Acat1 (100101202); acetyl-CoA acyltransferase 2: yip2, 101738252, 105841738; acetyl-CoA acyltransferase: Mtpbeta.
25. Butanoyl-CoA <=> Crotonoyl-CoA. Butanoyl-CoA + FAD <=> FADH2 + Crotonoyl-CoA (R01175, EC 1.3.3.6, 1.3.8.1, 1.3.8.7). Catalysed by acyl-CoA oxidase: 101735662, 101743803, 101744100, 101744242, 101744386, 101744530, 101744675, Acox3; butyryl-CoA dehydrogenase: Arc42; acyl-CoA dehydrogenase: Mcad; short-chain 2-methylacyl-CoA dehydrogenase: Acade.
26. Crotonoyl-CoA <=> (S)-3-Hydroxybutanoyl-CoA. (S)-3-Hydroxybutanoyl-CoA <=> Crotonoyl-CoA + H2O (R03026, EC 4.2.1.17). Catalysed by enoyl-CoA hydratase: Echs1; enoyl-CoA hydratase / long-chain 3-hydroxyacyl-CoA dehydrogenase: Mtpalpha.
27. (S)-3-Hydroxybutanoyl-CoA <=> Acetoacetyl-CoA. (S)-3-Hydroxybutanoyl-CoA + NAD+ <=> Acetoacetyl-CoA + NADH + H+ (R01975, EC 1.1.1.35). Catalysed by 3-hydroxyacyl-CoA dehydrogenase: 3HCD, 732951.
28. Acetoacetyl-CoA <=> Acetyl-CoA. 2 Acetyl-CoA <=> CoA + Acetoacetyl-CoA (R00238, EC 2.3.1.16, 2.3.1.9). Catalysed by acetyl-CoA C-acetyltransferase: Acat1; acetyl-CoA acyltransferase 2: yip2, 101738252, 105841738; acetyl-CoA acyltransferase: Mtpbeta.

Fatty acid elongation in mitochondria (module M00085, complete in this genome)
1. Acyl-CoA + Acetyl-CoA => 3-Oxoacyl-CoA. Acyl-CoA + Acetyl-CoA <=> CoA + 3-Oxoacyl-CoA (R00391, EC 2.3.1.16). Catalysed by acetyl-CoA acyltransferase 2: yip2, 101738252, 105841738; acetyl-CoA acyltransferase: Mtpbeta.
2. 3-Oxoacyl-CoA => (3S)-3-Hydroxyacyl-CoA. (3S)-3-Hydroxyacyl-CoA + NAD+ <=> 3-Oxoacyl-CoA + NADH + H+ (R01778, EC 1.1.1.211, 1.1.1.35). Catalysed by 3-hydroxyacyl-CoA dehydrogenase: 3HCD, 732951; enoyl-CoA hydratase / long-chain 3-hydroxyacyl-CoA dehydrogenase: Mtpalpha.
3. (3S)-3-Hydroxyacyl-CoA => trans-2,3-Dehydroacyl-CoA. (3S)-3-Hydroxyacyl-CoA <=> trans-2,3-Dehydroacyl-CoA + H2O (R02685, EC 4.2.1.17). Catalysed by enoyl-CoA hydratase: Echs1; enoyl-CoA hydratase / long-chain 3-hydroxyacyl-CoA dehydrogenase: Mtpalpha.
4. trans-2,3-Dehydroacyl-CoA => Acyl-CoA. Acyl-CoA + NADP+ <=> trans-2,3-Dehydroacyl-CoA + NADPH + H+ (R07162, EC 1.3.1.38). Catalysed by mitochondrial enoyl-[acyl-carrier protein] reductase / trans-2-enoyl-CoA reductase: 101737655.
5. From the substrate of step 1: Butanoyl-CoA + Acetyl-CoA <=> 3-Oxohexanoyl-CoA. Reaction R01177 (Acat1, yip2, 101738252, 105841738, Mtpbeta), as in step 24 of module M00087.
6. 3-Oxohexanoyl-CoA <=> (S)-Hydroxyhexanoyl-CoA. Reaction R04748 (3HCD, 732951, Mtpalpha), as in step 23 of module M00087.
7. (S)-Hydroxyhexanoyl-CoA <=> trans-Hex-2-enoyl-CoA. Reaction R04749 (Echs1, Mtpalpha), as in step 22 of module M00087.
8. trans-Hex-2-enoyl-CoA => Hexanoyl-CoA. trans-Hex-2-enoyl-CoA + NADPH + H+ <=> Hexanoyl-CoA + NADP+ (R06985, EC 1.3.1.38). Catalysed by mitochondrial enoyl-[acyl-carrier protein] reductase / trans-2-enoyl-CoA reductase: 101737655.
9. Hexanoyl-CoA + Acetyl-CoA <=> 3-Oxooctanoyl-CoA. Reaction R04747 (yip2, 101738252, 105841738, Mtpbeta), as in step 20 of module M00087.
10. 3-Oxooctanoyl-CoA <=> (S)-3-Hydroxyoctanoyl-CoA. Reaction R04745 (3HCD, 732951, Mtpalpha), as in step 19 of module M00087.
11. (S)-3-Hydroxyoctanoyl-CoA <=> trans-Oct-2-enoyl-CoA. Reaction R04746 (Echs1, Mtpalpha), as in step 18 of module M00087.
12. trans-Oct-2-enoyl-CoA => Octanoyl-CoA. Octanoyl-CoA + NADP+ <=> trans-Oct-2-enoyl-CoA + NADPH + H+ (R03776, EC 1.3.1.38). Catalysed by mitochondrial enoyl-[acyl-carrier protein] reductase / trans-2-enoyl-CoA reductase: 101737655.
13. Octanoyl-CoA + Acetyl-CoA <=> 3-Oxodecanoyl-CoA. Reaction R03778 (yip2, 101738252, 105841738, Mtpbeta), as in step 16 of module M00087.
14. 3-Oxodecanoyl-CoA <=> (S)-Hydroxydecanoyl-CoA. Reaction R04743 (3HCD, 732951, Mtpalpha), as in step 15 of module M00087.
15. (S)-Hydroxydecanoyl-CoA <=> trans-Dec-2-enoyl-CoA. Reaction R04744 (Echs1, Mtpalpha), as in step 14 of module M00087.
16. trans-Dec-2-enoyl-CoA => Decanoyl-CoA. Decanoyl-CoA + NADP+ <=> trans-Dec-2-enoyl-CoA + NADPH + H+ (R04753, EC 1.3.1.38). Catalysed by mitochondrial enoyl-[acyl-carrier protein] reductase / trans-2-enoyl-CoA reductase: 101737655.
17. Decanoyl-CoA + Acetyl-CoA <=> 3-Oxododecanoyl-CoA. Reaction R04742 (yip2, 101738252, 105841738, Mtpbeta), as in step 12 of module M00087.
18. 3-Oxododecanoyl-CoA <=> (S)-3-Hydroxydodecanoyl-CoA. Reaction R04741 (3HCD, 732951, Mtpalpha), as in step 11 of module M00087.
19. (S)-3-Hydroxydodecanoyl-CoA <=> 2-trans-Dodecenoyl-CoA. Reaction R04170 (Echs1, Mtpalpha), as in step 10 of module M00087.
20. 2-trans-Dodecenoyl-CoA => Lauroyl-CoA. Lauroyl-CoA + NADP+ <=> 2-trans-Dodecenoyl-CoA + NADPH + H+ (R03856, EC 1.3.1.38). Catalysed by mitochondrial enoyl-[acyl-carrier protein] reductase / trans-2-enoyl-CoA reductase: 101737655.
21. Lauroyl-CoA + Acetyl-CoA <=> 3-Oxotetradecanoyl-CoA. Reaction R03858 (yip2, 101738252, 105841738, Mtpbeta), as in step 8 of module M00087.
22. 3-Oxotetradecanoyl-CoA <=> (S)-3-Hydroxytetradecanoyl-CoA. Reaction R04739 (3HCD, 732951, Mtpalpha), as in step 7 of module M00087.
23. (S)-3-Hydroxytetradecanoyl-CoA <=> trans-Tetradec-2-enoyl-CoA. Reaction R04740 (Echs1, Mtpalpha), as in step 6 of module M00087.
24. trans-Tetradec-2-enoyl-CoA => Tetradecanoyl-CoA. Tetradecanoyl-CoA + NADP+ <=> trans-Tetradec-2-enoyl-CoA + NADPH + H+ (R03989, EC 1.3.1.38). Catalysed by mitochondrial enoyl-[acyl-carrier protein] reductase / trans-2-enoyl-CoA reductase: 101737655.
25. Tetradecanoyl-CoA + Acetyl-CoA <=> 3-Oxopalmitoyl-CoA. Reaction R03991 (yip2, 101738252, 105841738, Mtpbeta), as in step 4 of module M00087.
26. 3-Oxopalmitoyl-CoA <=> (S)-3-Hydroxyhexadecanoyl-CoA. Reaction R04737 (3HCD, 732951, Mtpalpha), as in step 3 of module M00087.
27. (S)-3-Hydroxyhexadecanoyl-CoA <=> trans-Hexadec-2-enoyl-CoA. Reaction R04738 (Echs1, Mtpalpha), as in step 2 of module M00087.
28. trans-Hexadec-2-enoyl-CoA => Palmitoyl-CoA. Palmitoyl-CoA + NADP+ <=> trans-Hexadec-2-enoyl-CoA + NADPH + H+ (R01278, EC 1.3.1.38). Catalysed by mitochondrial enoyl-[acyl-carrier protein] reductase / trans-2-enoyl-CoA reductase: 101737655.

beta-Oxidation, peroxisome, VLCFA (module M00861, complete in this genome)
1. (6Z,9Z,12Z,15Z,18Z,21Z)-Tetracosahexaenoyl-CoA => (2E,6Z,9Z,12Z,15Z,18Z,21Z)-Tetracosaheptaenoyl-CoA. (6Z,9Z,12Z,15Z,18Z,21Z)-Tetracosahexaenoyl-CoA + Oxygen <=> (2E,6Z,9Z,12Z,15Z,18Z,21Z)-Tetracosaheptaenoyl-CoA + Hydrogen peroxide (R07934, EC 1.3.3.6). Catalysed by acyl-CoA oxidase: 101735662, 101743803, 101744100, 101744242, 101744386, 101744530, 101744675, Acox3.
2. (2E,6Z,9Z,12Z,15Z,18Z,21Z)-Tetracosaheptaenoyl-CoA => (3R,6Z,9Z,12Z,15Z,18Z,21Z)-3-Hydroxytetracosahexaenoyl-CoA. (3R,6Z,9Z,12Z,15Z,18Z,21Z)-3-Hydroxytetracosahexaenoyl-CoA <=> (2E,6Z,9Z,12Z,15Z,18Z,21Z)-Tetracosaheptaenoyl-CoA + H2O (R07935, EC 4.2.1.119). Catalysed by (3R)-3-hydroxyacyl-CoA dehydrogenase / 3a,7a,12a-trihydroxy-5b-cholest-24-enoyl-CoA hydratase / enoyl-CoA hydratase 2: 101745499.
3. (3R,6Z,9Z,12Z,15Z,18Z,21Z)-3-Hydroxytetracosahexaenoyl-CoA => (6Z,9Z,12Z,15Z,18Z,21Z)-3-Oxotetracosahexaenoyl-CoA. (3R,6Z,9Z,12Z,15Z,18Z,21Z)-3-Hydroxytetracosahexaenoyl-CoA + NAD+ <=> (6Z,9Z,12Z,15Z,18Z,21Z)-3-Oxotetracosahexaenoyl-CoA + NADH + H+ (R07936, EC 1.1.1.-). Catalysed by (3R)-3-hydroxyacyl-CoA dehydrogenase / 3a,7a,12a-trihydroxy-5b-cholest-24-enoyl-CoA hydratase / enoyl-CoA hydratase 2: 101745499.
4. (6Z,9Z,12Z,15Z,18Z,21Z)-3-Oxotetracosahexaenoyl-CoA => (4Z,7Z,10Z,13Z,16Z,19Z)-Docosahexaenoyl-CoA. (4Z,7Z,10Z,13Z,16Z,19Z)-Docosahexaenoyl-CoA + Acetyl-CoA <=> CoA + (6Z,9Z,12Z,15Z,18Z,21Z)-3-Oxotetracosahexaenoyl-CoA (R07937, EC 2.3.1.176). Catalysed by sterol carrier protein 2: ScpX (692782).
5. New starting compound: (6Z,9Z,12Z,15Z,18Z)-Tetracosapentaenoyl-CoA => (2E,6Z,9Z,12Z,15Z,18Z)-Tetracosahexaenoyl-CoA. (6Z,9Z,12Z,15Z,18Z)-Tetracosapentaenoyl-CoA + Oxygen <=> (2E,6Z,9Z,12Z,15Z,18Z)-Tetracosahexaenoyl-CoA + Hydrogen peroxide (R07950, EC 1.3.3.6). Catalysed by acyl-CoA oxidase: 101735662, 101743803, 101744100, 101744242, 101744386, 101744530, 101744675, Acox3.
6. (2E,6Z,9Z,12Z,15Z,18Z)-Tetracosahexaenoyl-CoA => (3R,6Z,9Z,12Z,15Z,18Z)-3-Hydroxytetracosapentaenoyl-CoA. (3R,6Z,9Z,12Z,15Z,18Z)-3-Hydroxytetracosapentaenoyl-CoA <=> (2E,6Z,9Z,12Z,15Z,18Z)-Tetracosahexaenoyl-CoA + H2O (R07951, EC 4.2.1.119). Catalysed by (3R)-3-hydroxyacyl-CoA dehydrogenase / 3a,7a,12a-trihydroxy-5b-cholest-24-enoyl-CoA hydratase / enoyl-CoA hydratase 2: 101745499.
7. (3R,6Z,9Z,12Z,15Z,18Z)-3-Hydroxytetracosapentaenoyl-CoA => (6Z,9Z,12Z,15Z,18Z)-3-Oxotetracosapentaenoyl-CoA. (3R,6Z,9Z,12Z,15Z,18Z)-3-Hydroxytetracosapentaenoyl-CoA + NAD+ <=> (6Z,9Z,12Z,15Z,18Z)-3-Oxotetracosapentaenoyl-CoA + NADH + H+ (R07952, EC 1.1.1.-). Catalysed by (3R)-3-hydroxyacyl-CoA dehydrogenase / 3a,7a,12a-trihydroxy-5b-cholest-24-enoyl-CoA hydratase / enoyl-CoA hydratase 2: 101745499.
8. (6Z,9Z,12Z,15Z,18Z)-3-Oxotetracosapentaenoyl-CoA => (4Z,7Z,10Z,13Z,16Z)-Docosapentaenoyl-CoA. (4Z,7Z,10Z,13Z,16Z)-Docosapentaenoyl-CoA + Acetyl-CoA <=> CoA + (6Z,9Z,12Z,15Z,18Z)-3-Oxotetracosapentaenoyl-CoA (R07953, EC 2.3.1.176). Catalysed by sterol carrier protein 2: ScpX.

Fatty acid biosynthesis, initiation (module M00082, complete in this genome)
1. Acetyl-CoA => Malonyl-CoA. ATP + Acetyl-CoA + HCO3- <=> ADP + Orthophosphate + Malonyl-CoA (R00742, EC 6.4.1.2). Catalysed by acetyl-CoA carboxylase / biotin carboxylase 1: ACC (101738903).
2. Malonyl-CoA => Malonyl-[acyl-carrier protein]. Malonyl-CoA + Acyl-carrier protein <=> CoA + Malonyl-[acyl-carrier protein] (R01626, EC 2.3.1.39, 2.3.1.85). Catalysed by [acyl-carrier-protein] S-malonyltransferase: beg (101743979); fatty acid synthase, animal type: 101735422, 101740134, 101742625, 110385087, FASN1, 693037, FASN3.
3. From the substrate of step 1: Acetyl-CoA => Acetyl-[acyl-carrier protein]. Acetyl-CoA + Acyl-carrier protein <=> CoA + Acetyl-[acyl-carrier protein] (R01624, EC 2.3.1.85). Catalysed by fatty acid synthase, animal type: 101735422, 101740134, 101742625, 110385087, FASN1, 693037, FASN3.
4. Acetyl-[acyl-carrier protein] + Malonyl-[acyl-carrier protein] => Acetoacetyl-[acp]. Reaction R04355 (101735422, 101740134, 101742625, 110385087, FASN1, 693037, FASN3, 101747135), as in step 1 of module M00083.

Further reactions
- Hexadecanoic acid => Palmitoyl-CoA. ATP + Hexadecanoic acid + CoA <=> AMP + Palmitoyl-CoA + Diphosphate (R01280, EC 6.2.1.3). Catalysed by long-chain-fatty-acid---CoA ligase: Acsl (101738882), 101742560; long-chain-fatty-acid---CoA ligase: 733062.
- Hexadecanoyl-[acp] => Hexadecanoic acid. Hexadecanoyl-[acp] + H2O <=> Acyl-carrier protein + Hexadecanoic acid (R01706, EC 2.3.1.85). Catalysed by fatty acid synthase, animal type: 101735422, 101740134, 101742625, 110385087, FASN1, 693037, FASN3.
- Hexadecanoyl-[acp] => 3-Oxostearoyl-[acp]. Hexadecanoyl-[acp] + Malonyl-[acyl-carrier protein] <=> 3-Oxostearoyl-[acp] + Acyl-carrier protein + CO2 (R07762, EC 2.3.1.179, 2.3.1.199). Catalysed by 3-oxoacyl-[acyl-carrier-protein] synthase II: 101747135; elongation of very long chain fatty acids protein 6: Baldspot (101741480).
- Palmitoyl-CoA => Hexadecanoic acid. Palmitoyl-CoA + H2O <=> CoA + Hexadecanoic acid (R01274, EC 3.1.2.22). Catalysed by palmitoyl-protein thioesterase: Ppt1 (101736903), Ppt2 (101739036).
- Palmitoyl-CoA => 3-Oxostearoyl-CoA. Malonyl-CoA + Palmitoyl-CoA <=> 3-Oxostearoyl-CoA + CoA + CO2 (R07758, EC 2.3.1.199). Catalysed by elongation of very long chain fatty acids protein 6: Baldspot.
- 3-Oxostearoyl-CoA => 3-Hydroxyoctadecanoyl-CoA. 3-Oxostearoyl-CoA + NADPH + H+ <=> 3-Hydroxyoctadecanoyl-CoA + NADP+ (R07759, EC 1.1.1.330). Catalysed by 17beta-estradiol 17-dehydrogenase / very-long-chain 3-oxoacyl-CoA reductase: spidey (101744618).
- 3-Hydroxyoctadecanoyl-CoA => (2E)-Octadecenoyl-CoA. 3-Hydroxyoctadecanoyl-CoA <=> (2E)-Octadecenoyl-CoA + H2O (R07760, EC 4.2.1.134). Catalysed by very-long-chain (3R)-3-hydroxyacyl-CoA dehydratase: Hacd2 (101746115), Hacd1 (732939).
- (2E)-Octadecenoyl-CoA => Stearoyl-CoA. (2E)-Octadecenoyl-CoA + NADPH + H+ <=> Stearoyl-CoA + NADP+ (R07761, EC 1.3.1.93). Catalysed by very-long-chain enoyl-CoA reductase: Sc2 (101742899).
- Links Stearoyl-CoA and Oleoyl-CoA. Stearoyl-CoA + 2 Ferrocytochrome b5 + Oxygen + 2 H+ <=> Oleoyl-CoA + 2 Ferricytochrome b5 + 2 H2O (R02222, EC 1.14.19.1). Catalysed by stearoyl-CoA desaturase (Delta-9 desaturase): 100862798, 100862799, 101736567, BmorLPTQ (101736834), 101738534, 101739422, 101739553, 101739697, 101741037, 101741176, BmorPDSN (101743171), 101743311, 101743452, 101743669, 101743818, 119628670, 692458, DESAT4 (692518), Desat3 (692568), 692831.
- L-Palmitoylcarnitine => Palmitoyl-CoA. Palmitoyl-CoA + L-Carnitine <=> CoA + L-Palmitoylcarnitine (R01923, EC 2.3.1.21). Catalysed by carnitine O-palmitoyltransferase 1, liver isoform: whd (101737109); carnitine O-palmitoyltransferase 2: CPT2 (101742025).
- Malonate => Malonyl-CoA. ATP + Malonate + CoA <=> AMP + Diphosphate + Malonyl-CoA (R12300, EC 6.2.1.76, 6.2.1.-). Catalysed by malonyl-CoA/methylmalonyl-CoA synthetase: Acsf3 (101739309).

Other genes on the map
- 101735457: elongation of very long chain fatty acids protein 4 [K10249; EC 2.3.1.199]
- 101743614: elongation of very long chain fatty acids protein 4 isoform X2 [K10249; EC 2.3.1.199]
- 101744268: elongation of very long chain fatty acids protein isoform X1 [K10249; EC 2.3.1.199]
- 101746391: elongation of very long chain fatty acids protein 4 [K10249; EC 2.3.1.199]
- 101747016: elongation of very long chain fatty acids protein 2-like [K10249; EC 2.3.1.199]
- 105841414: elongation of very long chain fatty acids protein 7 [K10249; EC 2.3.1.199]
- 101735510: elongation of very long chain fatty acids protein AAEL008004-like [K10250; EC 2.3.1.199]
- 101735595: elongation of very long chain fatty acids protein 7 [K10250; EC 2.3.1.199]
- 101737339: elongation of very long chain fatty acids protein 7 [K10250; EC 2.3.1.199]
- sit (101737481): elongation of very long chain fatty acids protein 7 [K10250; EC 2.3.1.199]
- 101737765: elongation of very long chain fatty acids protein 7 [K10250; EC 2.3.1.199]
- 101737905: elongation of very long chain fatty acids protein AAEL008004 [K10250; EC 2.3.1.199]
- Elovl7 (101740518): elongation of very long chain fatty acids protein AAEL008004 [K10250; EC 2.3.1.199]
- 101740658: elongation of very long chain fatty acids protein AAEL008004 [K10250; EC 2.3.1.199]
- 101741086: elongation of very long chain fatty acids protein AAEL008004 isoform X5 [K10250; EC 2.3.1.199]
- 105841346: elongation of very long chain fatty acids protein-like [K10250; EC 2.3.1.199]
- 101742305: estradiol 17-beta-dehydrogenase 8 isoform X2 [K13370; EC 1.1.1.62, 1.1.1.239]

Modules complete in this genome
- beta-Oxidation, acyl-CoA synthesis (M00086)
- Fatty acid elongation in endoplasmic reticulum (M00415)
- Fatty acid biosynthesis, initiation (M00082)
- Fatty acid biosynthesis, elongation (M00083)
- Fatty acid elongation in mitochondria (M00085)
- beta-Oxidation (M00087)
- beta-Oxidation, peroxisome, VLCFA (M00861)

Related pathways
- Citrate cycle (TCA cycle)
